Zeatin biosynthesis in Staphylococcus aureus (strain MRSA252)
Subsystem of Path2Models BMID000000141555, a genome-scale metabolic model of Staphylococcus aureus (strain MRSA252). It holds 1 reaction and 1 gene.
The model assigns no subsystems; reactions are grouped by the KEGG pathway of their KEGG reaction, so a group may be only a fragment of its pathway. Arrows are two-way because the pipeline did not curate directions.

1. delta2-isopentenyl-diphosphate:tRNA isopentenyltransferase (MNXR59223_i), EC 2.5.1.75, 2.5.1.8
   Dimethylallyl diphosphate + polynucleotide <-> diphosphate(3-) + tRNA containing 6-isopentenyladenosine  (intracellular)
   Genes: SAR1278